Metabolic pathways - Oxyura jamaicensis (ruddy duck) (part 4 of 9)
KEGG pathway oja01100
Organism: Oxyura jamaicensis (ruddy duck) (Eukaryotes > Animals > Birds > Anseriformes)
The steps and any description are KEGG's general ones. This genome's genes are matched to them by orthology.
Only part of this genome's gene assignments is listed here.

Leucine degradation, leucine => acetoacetate + acetyl-CoA (module M00036, partly present)
7) 3-Methylglutaconyl-CoA <=> (S)-3-Hydroxy-3-methylglutaryl-CoA. Reaction R02085.
8) (S)-3-Hydroxy-3-methylglutaryl-CoA <=> Acetoacetate. (S)-3-Hydroxy-3-methylglutaryl-CoA <=> Acetyl-CoA + Acetoacetate (R01360, EC 4.1.3.4). Catalysed by hydroxymethylglutaryl-CoA lyase: HMGCLL1 (118163935), HMGCL (118177780).

Tyrosine degradation, tyrosine => homogentisate (module M00044, partly present)
1) L-Tyrosine <=> 3-(4-Hydroxyphenyl)pyruvate. L-Tyrosine + 2-Oxoglutarate <=> 3-(4-Hydroxyphenyl)pyruvate + L-Glutamate (R00734, EC 2.6.1.1, 2.6.1.5). Catalysed by tyrosine aminotransferase: TAT (118172611); aspartate aminotransferase, mitochondrial: GOT2 (118172632). Alternatively: L-Tyrosine + H2O + Oxygen <=> 3-(4-Hydroxyphenyl)pyruvate + Ammonia + Hydrogen peroxide (R00729, EC 1.4.3.2). Catalysed by L-amino-acid oxidase: IL4I1 (118175194).
2) 3-(4-Hydroxyphenyl)pyruvate <=> Homogentisate. Reaction R02521.
3) Homogentisate <=> 4-Maleylacetoacetate. Homogentisate + Oxygen <=> 4-Maleylacetoacetate (R02519, EC 1.13.11.5). Catalysed by homogentisate 1,2-dioxygenase: HGD (118160214).
4) 4-Maleylacetoacetate <=> 4-Fumarylacetoacetate (R03181, EC 5.2.1.2). Catalysed by maleylacetoacetate isomerase: GSTZ1 (118168182).
5) 4-Fumarylacetoacetate <=> Acetoacetate + Fumarate. Acetoacetate + Fumarate <=> 4-Fumarylacetoacetate + H2O (R01364, EC 3.7.1.2). Catalysed by fumarylacetoacetase: FAH (118171923).

Urea cycle (module M00029, partly present)
1) Ammonia <=> Carbamoyl phosphate. 2 ATP + Ammonia + CO2 + H2O <=> 2 ADP + Orthophosphate + Carbamoyl phosphate (R00149, EC 6.3.4.16). Catalysed by carbamoyl-phosphate synthase (ammonia): CPS1 (118169657).
2) Carbamoyl phosphate + L-Ornithine <=> L-Citrulline. Carbamoyl phosphate + L-Ornithine <=> Orthophosphate + L-Citrulline (R01398, EC 2.1.3.3). Catalysed by ornithine carbamoyltransferase: OTC (118177016).
3) L-Citrulline + L-Aspartate <=> N-(L-Arginino)succinate. ATP + L-Citrulline + L-Aspartate <=> AMP + Diphosphate + N-(L-Arginino)succinate (R01954, EC 6.3.4.5). Catalysed by argininosuccinate synthase: ASS1 (118175567).
4) N-(L-Arginino)succinate <=> L-Arginine + Fumarate. Reaction R01086.
5) L-Arginine <=> L-Ornithine + Urea. Reaction R00551 (ARG2), as in step 1 of module M00134.

Pyrimidine degradation, uracil => beta-alanine, thymine => 3-aminoisobutanoate (module M00046, partly present)
1) Uracil <=> 5,6-Dihydrouracil. 5,6-Dihydrouracil + NADP+ <=> Uracil + NADPH + H+ (R00978, EC 1.3.1.2). Catalysed by dihydropyrimidine dehydrogenase (NADP+): DPYD (118170716).
2) 5,6-Dihydrouracil <=> 3-Ureidopropionate. Reaction R02269.
3) 3-Ureidopropionate <=> beta-Alanine. 3-Ureidopropionate + H2O <=> beta-Alanine + CO2 + Ammonia (R00905, EC 3.5.1.6). Catalysed by beta-ureidopropionase: UPB1 (118175144).
4) New starting compound: Thymine <=> (R)-5,6-Dihydrothymine. (R)-5,6-Dihydrothymine + NADP+ <=> Thymine + NADPH + H+ (R01415, EC 1.3.1.2). Catalysed by dihydropyrimidine dehydrogenase (NADP+): DPYD.
5) (R)-5,6-Dihydrothymine <=> (R)-3-Ureidoisobutyrate. Reaction R03055.
6) (R)-3-Ureidoisobutyrate <=> (R)-3-Amino-2-methylpropanoate. (R)-3-Ureidoisobutyrate + H2O <=> (R)-3-Amino-2-methylpropanoate + CO2 + Ammonia (R04666, EC 3.5.1.6). Catalysed by beta-ureidopropionase: UPB1.

Deoxyribonucleotide biosynthesis, ADP/GDP/CDP/UDP => dATP/dGTP/dCTP/dUTP (module M00053, partly present)
1) ADP <=> dADP. dADP + Thioredoxin disulfide + H2O <=> Thioredoxin + ADP (R02017, EC 1.17.4.1). Catalysed by ribonucleoside-diphosphate reductase subunit M1: RRM1; ribonucleoside-diphosphate reductase subunit M2: RRM2B, RRM2.
2) dADP <=> dATP. Reaction R01137.
3) New starting compound: GDP <=> dGDP. dGDP + Thioredoxin disulfide + H2O <=> GDP + Thioredoxin (R02019, EC 1.17.4.1). Catalysed by ribonucleoside-diphosphate reductase subunit M1: RRM1; ribonucleoside-diphosphate reductase subunit M2: RRM2B, RRM2.
4) dGDP <=> dGTP. Reaction R01857.
5) New starting compound: CDP <=> dCDP. dCDP + Thioredoxin disulfide + H2O <=> Thioredoxin + CDP (R02024, EC 1.17.4.1). Catalysed by ribonucleoside-diphosphate reductase subunit M1: RRM1; ribonucleoside-diphosphate reductase subunit M2: RRM2B, RRM2.
6) dCDP <=> dCTP. Reaction R02326.
7) New starting compound: UDP <=> dUDP. Reaction R02018 (RRM1, RRM2B, RRM2), as in step 1 of module M00938.
8) dUDP <=> dUTP. Reaction R02331.

O-glycan biosynthesis, mucin type core (module M00056, partly present)
1) [Protein]-L-serine + UDP-N-acetyl-D-galactosamine <=> Tn antigen. Reaction R05907.
2) Tn antigen <=> Thomsen-Friedenreich antigen. UDP-D-galactose + Tn antigen <=> UDP + Thomsen-Friedenreich antigen (R05908, EC 2.4.1.122). Catalysed by glycoprotein-N-acetylgalactosamine 3-beta-galactosyltransferase: C1GALT1 (118162053).
3) Thomsen-Friedenreich antigen <=> (Gal)1 (GalNAc)1 (GlcNAc)1 (Ser/Thr)1. UDP-N-acetyl-D-glucosamine + Thomsen-Friedenreich antigen <=> UDP + G00025 (R05912, EC 2.4.1.102). Catalysed by beta-1,3-galactosyl-O-glycosyl-glycoprotein beta-1,6-N-acetylglucosaminyltransferase: GCNT1 (118156605); N-acetylglucosaminyltransferase 3, mucin type: GCNT3 (118172238); beta-1,6-N-acetylglucosaminyltransferase 4: GCNT4 (118156533).
4) From the product of step 1: Tn antigen <=> (GalNAc)1 (GlcNAc)1 (Ser/Thr)1. Reaction R05909.
5) (GalNAc)1 (GlcNAc)1 (Ser/Thr)1 <=> (GalNAc)1 (GlcNAc)2 (Ser/Thr)1. UDP-N-acetyl-D-glucosamine + G00028 <=> UDP + G00029 (R05915, EC 2.4.1.148). Catalysed by N-acetylglucosaminyltransferase 3, mucin type: GCNT3.
6) From the product of step 1: Tn antigen <=> (GalNAc)1 (GlcNAc)1 (Ser/Thr)1. UDP-N-acetyl-D-glucosamine + Tn antigen <=> UDP + G00031 (R05910, EC 2.4.1.102). Catalysed by beta-1,3-galactosyl-O-glycosyl-glycoprotein beta-1,6-N-acetylglucosaminyltransferase: GCNT1.

Tryptophan metabolism, tryptophan => kynurenine => 2-aminomuconate (module M00038, partly present)
1) L-Tryptophan <=> L-Formylkynurenine. L-Tryptophan + Oxygen <=> L-Formylkynurenine (R00678, EC 1.13.11.52). Catalysed by indoleamine 2,3-dioxygenase: IDO2 (118177472).
2) L-Formylkynurenine <=> L-Kynurenine. Reaction R01959.
3) L-Kynurenine <=> 3-Hydroxy-L-kynurenine. Reaction R01960.
4) 3-Hydroxy-L-kynurenine <=> 3-Hydroxyanthranilate. 3-Hydroxy-L-kynurenine + H2O <=> 3-Hydroxyanthranilate + L-Alanine (R02668, EC 3.7.1.3). Catalysed by kynureninase: KYNU (118170127).
5) 3-Hydroxyanthranilate <=> 2-Amino-3-carboxymuconate semialdehyde. Reaction R02665.
6) 2-Amino-3-carboxymuconate semialdehyde <=> 2-Aminomuconate semialdehyde. 2-Amino-3-carboxymuconate semialdehyde <=> 2-Aminomuconate semialdehyde + CO2 (R04323, EC 4.1.1.45). Catalysed by aminocarboxymuconate-semialdehyde decarboxylase: ACMSD (118169995).
7) 2-Aminomuconate semialdehyde <=> 2-Aminomuconate. 2-Aminomuconate semialdehyde + NAD+ + H2O <=> 2-Aminomuconate + H+ + NADH (R03889, EC 1.2.1.32). Catalysed by aminomuconate-semialdehyde dehydrogenase: ALDH8A1 (118163677).

C5 isoprenoid biosynthesis, mevalonate pathway (module M00095, partly present)
1) Acetyl-CoA <=> Acetoacetyl-CoA. Reaction R00238 (ACAT2, ACAT1, ACAA2, HADHB, ACAA1), as in step 28 of module M00087.
2) Acetoacetyl-CoA + Acetyl-CoA <=> (S)-3-Hydroxy-3-methylglutaryl-CoA. (S)-3-Hydroxy-3-methylglutaryl-CoA + CoA <=> Acetyl-CoA + H2O + Acetoacetyl-CoA (R01978, EC 2.3.3.10). Catalysed by hydroxymethylglutaryl-CoA synthase: HMGCS1 (118156686).
3) (S)-3-Hydroxy-3-methylglutaryl-CoA <=> (R)-Mevalonate. (R)-Mevalonate + CoA + 2 NADP+ <=> (S)-3-Hydroxy-3-methylglutaryl-CoA + 2 NADPH + 2 H+ (R02082, EC 1.1.1.34). Catalysed by hydroxymethylglutaryl-CoA reductase (NADPH): HMGCR (118155915).
4) (R)-Mevalonate <=> (R)-5-Phosphomevalonate. ATP + (R)-Mevalonate <=> ADP + (R)-5-Phosphomevalonate (R02245, EC 2.7.1.36). Catalysed by mevalonate kinase: MVK (118174655).
5) (R)-5-Phosphomevalonate <=> (R)-5-Diphosphomevalonate. Reaction R03245.
6) (R)-5-Diphosphomevalonate <=> Isopentenyl diphosphate. Reaction R01121.
7) Isopentenyl diphosphate <=> Dimethylallyl diphosphate. Reaction R01123.

beta-Oxidation, peroxisome, VLCFA (module M00861, partly present)
1) (6Z,9Z,12Z,15Z,18Z,21Z)-Tetracosahexaenoyl-CoA => (2E,6Z,9Z,12Z,15Z,18Z,21Z)-Tetracosaheptaenoyl-CoA. (6Z,9Z,12Z,15Z,18Z,21Z)-Tetracosahexaenoyl-CoA + Oxygen <=> (2E,6Z,9Z,12Z,15Z,18Z,21Z)-Tetracosaheptaenoyl-CoA + Hydrogen peroxide (R07934, EC 1.3.3.6). Catalysed by acyl-CoA oxidase: ACOX1.
2) (2E,6Z,9Z,12Z,15Z,18Z,21Z)-Tetracosaheptaenoyl-CoA => (3R,6Z,9Z,12Z,15Z,18Z,21Z)-3-Hydroxytetracosahexaenoyl-CoA. Reaction R07935.
3) (3R,6Z,9Z,12Z,15Z,18Z,21Z)-3-Hydroxytetracosahexaenoyl-CoA => (6Z,9Z,12Z,15Z,18Z,21Z)-3-Oxotetracosahexaenoyl-CoA. Reaction R07936.
4) (6Z,9Z,12Z,15Z,18Z,21Z)-3-Oxotetracosahexaenoyl-CoA => (4Z,7Z,10Z,13Z,16Z,19Z)-Docosahexaenoyl-CoA. (4Z,7Z,10Z,13Z,16Z,19Z)-Docosahexaenoyl-CoA + Acetyl-CoA <=> CoA + (6Z,9Z,12Z,15Z,18Z,21Z)-3-Oxotetracosahexaenoyl-CoA (R07937, EC 2.3.1.16, 2.3.1.176). Catalysed by acetyl-CoA acyltransferase 1: ACAA1; sterol carrier protein 2: SCP2.
5) New starting compound: (6Z,9Z,12Z,15Z,18Z)-Tetracosapentaenoyl-CoA => (2E,6Z,9Z,12Z,15Z,18Z)-Tetracosahexaenoyl-CoA. (6Z,9Z,12Z,15Z,18Z)-Tetracosapentaenoyl-CoA + Oxygen <=> (2E,6Z,9Z,12Z,15Z,18Z)-Tetracosahexaenoyl-CoA + Hydrogen peroxide (R07950, EC 1.3.3.6). Catalysed by acyl-CoA oxidase: ACOX1.
6) (2E,6Z,9Z,12Z,15Z,18Z)-Tetracosahexaenoyl-CoA => (3R,6Z,9Z,12Z,15Z,18Z)-3-Hydroxytetracosapentaenoyl-CoA. Reaction R07951.
7) (3R,6Z,9Z,12Z,15Z,18Z)-3-Hydroxytetracosapentaenoyl-CoA => (6Z,9Z,12Z,15Z,18Z)-3-Oxotetracosapentaenoyl-CoA. Reaction R07952.
8) (6Z,9Z,12Z,15Z,18Z)-3-Oxotetracosapentaenoyl-CoA => (4Z,7Z,10Z,13Z,16Z)-Docosapentaenoyl-CoA. (4Z,7Z,10Z,13Z,16Z)-Docosapentaenoyl-CoA + Acetyl-CoA <=> CoA + (6Z,9Z,12Z,15Z,18Z)-3-Oxotetracosapentaenoyl-CoA (R07953, EC 2.3.1.16, 2.3.1.176). Catalysed by acetyl-CoA acyltransferase 1: ACAA1; sterol carrier protein 2: SCP2.

Betaine degradation, bacteria, betaine => pyruvate (module M00975, partly present)
1) Betaine <=> N,N-Dimethylglycine. Reaction R13016.
2) N,N-Dimethylglycine <=> Sarcosine. Reaction R01565 (DMGDH), as in step 2 of module M00974.
3) Sarcosine <=> Glycine. Sarcosine + H2O + Oxygen <=> Glycine + Formaldehyde + Hydrogen peroxide (R00610, EC 1.5.3.1). Catalysed by sarcosine oxidase / L-pipecolate oxidase: PIPOX (118176397).
4) Glycine <=> L-Serine. Reaction R00945 (SHMT2, SHMT1), as in step 6 of module M00532.
5) L-Serine <=> Pyruvate. L-Serine <=> Pyruvate + Ammonia (R00220, EC 4.3.1.19). Catalysed by threonine dehydratase: 118169259.

Guanine ribonucleotide degradation, GMP => Urate (module M00959, partly present)
1) GMP <=> Guanosine. GMP + H2O <=> Guanosine + Orthophosphate (R01227, EC 3.1.3.5). Catalysed by 5'-nucleotidase: 118168553; 5'-nucleotidase: NT5E.
2) Guanosine <=> Guanine. Reaction R02147.
3) Guanine <=> Xanthine. Guanine + H2O <=> Xanthine + Ammonia (R01676, EC 3.5.4.3). Catalysed by guanine deaminase: GDA (118155767).
4) Xanthine <=> Urate. Reaction R02103 (XDH), as in step 7 of module M00958. Alternatively: Reaction R02107 (XDH), as in step 7 of module M00958.

Ornithine-ammonia cycle (module M00978, partly present)
1) Ammonia <=> L-Glutamine. ATP + L-Glutamate + Ammonia <=> ADP + Orthophosphate + L-Glutamine (R00253, EC 6.3.1.2). Catalysed by glutamine synthetase: GLUL (118170431), 118175451.
2) L-Glutamine <=> Carbamoyl phosphate. 2 ATP + L-Glutamine + HCO3- + H2O <=> 2 ADP + Orthophosphate + L-Glutamate + Carbamoyl phosphate (R00575, EC 6.3.5.5). Catalysed by carbamoyl-phosphate synthase / aspartate carbamoyltransferase / dihydroorotase: CAD (118164156).
3) Carbamoyl phosphate <=> L-Citrulline. Reaction R01398 (OTC), as in step 2 of module M00029.
4) L-Citrulline <=> N-(L-Arginino)succinate. Reaction R01954 (ASS1), as in step 3 of module M00029.
5) N-(L-Arginino)succinate <=> L-Arginine. Reaction R01086.
6) L-Arginine <=> CO2 + Ammonia. Reaction R13308.

Methionine degradation (module M00035, partly present)
1) L-Methionine <=> S-Adenosyl-L-methionine. Reaction R00177.
2) S-Adenosyl-L-methionine <=> S-Adenosyl-L-homocysteine. S-Adenosyl-L-methionine + DNA cytosine <=> S-Adenosyl-L-homocysteine + 5-Methylcytosine in DNA (R04858, EC 2.1.1.37). Catalysed by DNA (cytosine-5)-methyltransferase 1: DNMT1 (118155441); DNA (cytosine-5)-methyltransferase 3: DNMT3A (118164158).
3) S-Adenosyl-L-homocysteine <=> L-Homocysteine. S-Adenosyl-L-homocysteine + H2O <=> Adenosine + L-Homocysteine (R00192, EC 3.13.2.1). Catalysed by adenosylhomocysteinase: AHCY (118176735), AHCYL1 (118178377).
4) L-Serine + L-Homocysteine <=> L-Cystathionine. L-Serine + L-Homocysteine <=> L-Cystathionine + H2O (R01290, EC 4.2.1.22). Catalysed by cystathionine beta-synthase: CBS (118160857).

Pyrimidine ribonucleotide biosynthesis, UMP => UDP/UTP,CDP/CTP (module M00052, partly present)
1) UMP <=> UDP. ATP + UMP <=> ADP + UDP (R00158, EC 2.7.4.14). Catalysed by UMP-CMP kinase: CMPK1 (118170758).
2) UDP <=> UTP. Reaction R00156.
3) UTP <=> CTP. ATP + UTP + Ammonia <=> ADP + Orthophosphate + CTP (R00571, EC 6.3.4.2). Catalysed by CTP synthase: CTPS2 (118171220), CTPS1 (118177620). Alternatively: ATP + UTP + L-Glutamine + H2O <=> ADP + Orthophosphate + CTP + L-Glutamate (R00573, EC 6.3.4.2). Catalysed by CTP synthase: CTPS2, CTPS1.
4) CTP <=> CDP. Reaction R00570.

Inositol phosphate metabolism, Ins(1,3,4,5)P4 => Ins(1,3,4)P3 => myo-inositol (module M00131, partly present)
1) 1D-myo-Inositol 1,3,4,5-tetrakisphosphate <=> 1D-myo-Inositol 1,3,4-trisphosphate. 1D-myo-Inositol 1,3,4,5-tetrakisphosphate + H2O <=> 1D-myo-Inositol 1,3,4-trisphosphate + Orthophosphate (R03430, EC 3.1.3.56). Catalysed by inositol polyphosphate 5-phosphatase INPP5J/K: INPP5J (118157969), INPP5K (118176139).
2) 1D-myo-Inositol 1,3,4-trisphosphate <=> D-myo-Inositol 3,4-bisphosphate. Reaction R03427.
3) D-myo-Inositol 3,4-bisphosphate <=> 1D-myo-Inositol 3-phosphate. D-myo-Inositol 3,4-bisphosphate + H2O <=> 1D-myo-Inositol 3-phosphate + Orthophosphate (R04372, EC 3.1.3.66). Catalysed by inositol polyphosphate-4-phosphatase: INPP4A (118160626), INPP4B (118165980).
4) 1D-myo-Inositol 3-phosphate <=> myo-Inositol. 1D-myo-Inositol 3-phosphate + H2O <=> myo-Inositol + Orthophosphate (R01187, EC 3.1.3.25). Catalysed by myo-inositol-1(or 4)-monophosphatase: IMPA1 (118162231), IMPA2 (118162244).

Catecholamine biosynthesis, tyrosine => dopamine => noradrenaline => adrenaline (module M00042, partly present)
1) L-Tyrosine <=> 3,4-Dihydroxy-L-phenylalanine. L-Tyrosine + Oxygen <=> 3,4-Dihydroxy-L-phenylalanine + H2O (R00731, EC 1.14.18.1). Catalysed by tyrosinase: TYR (118168638).
2) 3,4-Dihydroxy-L-phenylalanine <=> Dopamine. 3,4-Dihydroxy-L-phenylalanine <=> Dopamine + CO2 (R02080, EC 4.1.1.28). Catalysed by aromatic-L-amino-acid/L-tryptophan decarboxylase: DDC.
3) Dopamine <=> L-Noradrenaline. Dopamine + 2 Ascorbate + Oxygen <=> L-Noradrenaline + 2 Monodehydroascorbate + H2O (R02535, EC 1.14.17.1). Catalysed by dopamine beta-monooxygenase: DBH (118175430).
4) L-Noradrenaline <=> L-Adrenaline. Reaction R02533.

Histidine degradation, histidine => N-formiminoglutamate => glutamate (module M00045, partly present)
1) L-Histidine <=> Urocanate. L-Histidine <=> Urocanate + Ammonia (R01168, EC 4.3.1.3). Catalysed by histidine ammonia-lyase: HAL (118174221).
2) Urocanate <=> 4-Imidazolone-5-propanoate. 4-Imidazolone-5-propanoate <=> Urocanate + H2O (R02914, EC 4.2.1.49). Catalysed by urocanate hydratase: UROC1 (118173115).
3) 4-Imidazolone-5-propanoate <=> N-Formimino-L-glutamate. 4-Imidazolone-5-propanoate + H2O <=> N-Formimino-L-glutamate (R02288, EC 3.5.2.7). Catalysed by imidazolonepropionase: AMDHD1 (118174228).
4) N-Formimino-L-glutamate <=> N-Formyl-L-glutamate. Reaction R02286.
5) N-Formyl-L-glutamate <=> L-Glutamate. Reaction R00525.

Coenzyme A biosynthesis, pantothenate => CoA (module M00120, partly present)
1) Pantothenate <=> D-4'-Phosphopantothenate. ATP + Pantothenate <=> ADP + D-4'-Phosphopantothenate (R03018, EC 2.7.1.33). Catalysed by type II pantothenate kinase: PANK2 (118166649), PANK1 (118169413), PANK3 (118173625).
2) D-4'-Phosphopantothenate <=> (R)-4'-Phosphopantothenoyl-L-cysteine. ATP + D-4'-Phosphopantothenate + L-Cysteine <=> AMP + Diphosphate + (R)-4'-Phosphopantothenoyl-L-cysteine (R04230, EC 6.3.2.51). Catalysed by phosphopantothenate---cysteine ligase (ATP): PPCS (118177330).
3) (R)-4'-Phosphopantothenoyl-L-cysteine <=> Pantetheine 4'-phosphate. (R)-4'-Phosphopantothenoyl-L-cysteine <=> Pantetheine 4'-phosphate + CO2 (R03269, EC 4.1.1.36). Catalysed by phosphopantothenoylcysteine decarboxylase: PPCDC (118172289).
4) Pantetheine 4'-phosphate <=> Dephospho-CoA. Reaction R03035.
5) Dephospho-CoA <=> CoA. Reaction R00130.

Glycine cleavage system (module M00621, partly present)
1) Glycine + Lipoylprotein <=> [Protein]-S8-aminomethyldihydrolipoyllysine + CO2. Reaction R03425.
2) [Protein]-S8-aminomethyldihydrolipoyllysine + Tetrahydrofolate <=> Dihydrolipoylprotein + 5,10-Methylenetetrahydrofolate + Ammonia (R04125, EC 2.1.2.10). Catalysed by glycine cleavage system T protein (aminomethyltransferase): AMT.
3) Dihydrolipoylprotein <=> Lipoylprotein. Dihydrolipoylprotein + NAD+ <=> Lipoylprotein + NADH + H+ (R03815, EC 1.8.1.4). Catalysed by dihydrolipoyl dehydrogenase: DLD.
4) From the substrate of step 2: Glycine + Tetrahydrofolate <=> Ammonia + 5,10-Methylenetetrahydrofolate. Reaction R01221 (DLD, AMT, GCSH), as in step 10 of module M00532.

N-glycan precursor trimming (module M00073, partly present)
1) (Glc)3 (GlcNAc)2 (Man)9 (Asn)1 <=> (Glc)2 (GlcNAc)2 (Man)9 (Asn)1. H2O + G00009 <=> beta-D-Glucose + G00171 (R05979, EC 3.2.1.106). Catalysed by mannosyl-oligosaccharide glucosidase: MOGS (118157188).
2) (Glc)2 (GlcNAc)2 (Man)9 (Asn)1 <=> (Glc)1 (GlcNAc)2 (Man)9 (Asn)1. Reaction R05980.
3) (Glc)1 (GlcNAc)2 (Man)9 (Asn)1 <=> (GlcNAc)2 (Man)9 (Asn)1. Reaction R05981.
4) (GlcNAc)2 (Man)9 (Asn)1 <=> (GlcNAc)2 (Man)8 (Asn)1. H2O + G00011 <=> D-Mannose + G10694 (R06722, EC 3.2.1.209). Catalysed by endoplasmic reticulum Man9GlcNAc2 1,2-alpha-mannosidase: MAN1B1 (118175293).
5) (GlcNAc)2 (Man)8 (Asn)1 <=> (GlcNAc)2 (Man)5 (Asn)1. G10694 + 3 H2O <=> G00012 + 3 D-Mannose (R12479, EC 3.2.1.113). Catalysed by mannosyl-oligosaccharide alpha-1,2-mannosidase: MAN1A2 (118159819), MAN1A1 (118163819), MAN1C1 (118177720).

Dermatan sulfate degradation (module M00076, partly present)
1) Dermatan sulfate <=> (GalNAc)2 (GlcA)1 (LIdoA)1 (S)3. Reaction R07820.
2) (GalNAc)2 (GlcA)1 (LIdoA)1 (S)3 <=> (GalNAc)2 (GlcA)1 (LIdoA)1 (S)2. G13041 + H2O <=> G13042 + Sulfate (R07821, EC 3.1.6.13). Catalysed by iduronate 2-sulfatase: IDS.
3) (GalNAc)2 (GlcA)1 (LIdoA)1 (S)2 <=> (GalNAc)2 (GlcA)1 (S)2. G13042 + H2O <=> G12336 + L-Iduronic acid (R07822, EC 3.2.1.76). Catalysed by L-iduronidase: IDUA.
4) (GalNAc)2 (GlcA)1 (S)2 <=> (GalNAc)2 (GlcA)1 (S)1. Reaction R07823.
5) (GalNAc)2 (GlcA)1 (S)1 <=> DWA-2. G13043 + H2O <=> DWA-2 + N-Acetylgalactosamine (R07824, EC 3.2.1.35). Catalysed by hyaluronoglucosaminidase: HYAL3 (118159234), HYAL2 (118173323), HYAL1 (118173325), 118175252, 118178717.

Molybdenum cofactor biosynthesis, GTP => molybdenum cofactor (module M00880, partly present)
1) GTP <=> (8S)-3',8-Cyclo-7,8-dihydroguanosine 5'-triphosphate. Reaction R09394.
2) (8S)-3',8-Cyclo-7,8-dihydroguanosine 5'-triphosphate <=> Precursor Z. Reaction R11372.
3) Precursor Z <=> Molybdopterin. Precursor Z + 2 Thiocarboxy-[sulfur-carrier protein] <=> Molybdopterin + 2 Sulfur-carrier protein (R09395, EC 2.8.1.12). Catalysed by molybdopterin synthase catalytic subunit: 118156504.
4) Molybdopterin <=> Adenylated molybdopterin. ATP + Molybdopterin <=> Diphosphate + Adenylated molybdopterin (R09726, EC 2.7.7.75). Catalysed by gephyrin: GPHN (118167492).
5) Adenylated molybdopterin <=> Molybdoenzyme molybdenum cofactor. Adenylated molybdopterin + Molybdate <=> Molybdoenzyme molybdenum cofactor + AMP + H2O (R09735, EC 2.10.1.1). Catalysed by gephyrin: GPHN.

GPI-anchor remodeling (module M00983, partly present)
1) C22970 <=> C22971. C22970 + H2O <=> C22971 + Hexadecanoic acid (R13398, EC 3.-.-.-). Catalysed by GPI inositol-deacylase: PGAP1 (118170184).
2) C22971 <=> C22963. C22971 + H2O <=> C22963 + Ethanolamine phosphate (R13399, EC 3.1.-.-). Catalysed by ethanolamine phosphate phosphodiesterase: MPPE1 (118162242).
3) C22963 <=> C22964. Reaction R13394.
4) C22964 <=> C22965. C22964 + Stearoyl-CoA <=> C22965 + CoA (R13396, EC 2.3.1.-). Catalysed by post-GPI attachment to proteins factor 2: PGAP2 (118169529).

Serine biosynthesis, glycerate-3P => serine (module M00020, partly present)
1) 3-Phospho-D-glycerate <=> 3-Phosphonooxypyruvate. Reaction R01513.
2) 3-Phosphonooxypyruvate <=> O-Phospho-L-serine. O-Phospho-L-serine + 2-Oxoglutarate <=> 3-Phosphonooxypyruvate + L-Glutamate (R04173, EC 2.6.1.52). Catalysed by phosphoserine aminotransferase: PSAT1 (118155999).
3) O-Phospho-L-serine <=> L-Serine. O-Phospho-L-serine + H2O <=> L-Serine + Orthophosphate (R00582, EC 3.1.3.3). Catalysed by phosphoserine phosphatase: PSPH (118176470).

Glycosaminoglycan biosynthesis, linkage tetrasaccharide (module M00057, partly present)
1) [Protein]-L-serine <=> (Xyl)1 (Ser)1. UDP-D-xylose + [Protein]-L-serine <=> UDP + G00154 (R05925, EC 2.4.2.26). Catalysed by protein xylosyltransferase: XYLT1 (118174088), XYLT2 (118175790).
2) (Xyl)1 (Ser)1 <=> (Gal)1 (Xyl)1 (Ser)1. UDP-D-galactose + G00154 <=> UDP + G00155 (R05926, EC 2.4.1.133). Catalysed by xylosylprotein 4-beta-galactosyltransferase: B4GALT7 (118174038).
3) (Gal)1 (Xyl)1 (Ser)1 <=> (Gal)2 (Xyl)1 (Ser)1. Reaction R05927.
4) (Gal)2 (Xyl)1 (Ser)1 <=> (Gal)2 (GlcA)1 (Xyl)1 (Ser)1. Reaction R05928.

Conjugated bile acid biosynthesis, cholate => taurocholate/glycocholate (module M00106, partly present)
1) Cholic acid <=> Choloyl-CoA. Reaction R02794.
2) Choloyl-CoA <=> Taurocholate. Choloyl-CoA + Taurine <=> CoA + Taurocholate (R03720, EC 2.3.1.65). Catalysed by bile acid-CoA:amino acid N-acyltransferase: BAAT (118167344).
3) From the product of step 1: Choloyl-CoA <=> Glycocholate. Choloyl-CoA + Glycine <=> CoA + Glycocholate (R03718, EC 2.3.1.65). Catalysed by bile acid-CoA:amino acid N-acyltransferase: BAAT.

Propanoyl-CoA metabolism, propanoyl-CoA => succinyl-CoA (module M00741, partly present)
1) Propanoyl-CoA <=> (S)-Methylmalonyl-CoA. ATP + Propanoyl-CoA + HCO3- <=> ADP + Orthophosphate + (S)-Methylmalonyl-CoA (R01859, EC 6.4.1.3). Catalysed by propionyl-CoA carboxylase alpha subunit: PCCA (118162496); propionyl-CoA carboxylase beta subunit: PCCB (118171173).
2) (S)-Methylmalonyl-CoA <=> (R)-Methylmalonyl-CoA. Reaction R02765.
3) (R)-Methylmalonyl-CoA <=> Succinyl-CoA (R00833, EC 5.4.99.2). Catalysed by methylmalonyl-CoA mutase: MMUT (118163729).

Galactose degradation, Leloir pathway, galactose => alpha-D-glucose-1P (module M00632, partly present)
1) D-Galactose <=> alpha-D-Galactose. Reaction R10619.
2) alpha-D-Galactose <=> alpha-D-Galactose 1-phosphate. ATP + alpha-D-Galactose <=> ADP + alpha-D-Galactose 1-phosphate (R01092, EC 2.7.1.6). Catalysed by galactokinase: GALK1 (118175692).
3) alpha-D-Galactose 1-phosphate + UDP-glucose <=> UDP-alpha-D-galactose + D-Glucose 1-phosphate. Reaction R00955.
4) UDP-alpha-D-galactose <=> UDP-glucose. UDP-glucose <=> UDP-alpha-D-galactose (R00291, EC 5.1.3.2). Catalysed by UDP-glucose 4-epimerase: GALE (118177777).

Lipoic acid biosynthesis, plants and bacteria, octanoyl-ACP => dihydrolipoyl-E2/H (module M00881, partly present)
1) Octanoyl-[acp] <=> [Lipoyl-carrier protein E2]-N6-octanoyl-L-lysine. Reaction R12427.
2) [Lipoyl-carrier protein E2]-N6-octanoyl-L-lysine <=> Enzyme N6-(dihydrolipoyl)lysine. [Lipoyl-carrier protein E2]-N6-octanoyl-L-lysine + [Fe-S] cluster scaffold protein carrying a [4Fe-4S]2+ cluster + 2 S-Adenosyl-L-methionine + 2 Reduced [2Fe-2S] ferredoxin + 8 H+ <=> Enzyme N6-(dihydrolipoyl)lysine + [Fe-S] cluster scaffold protein + 2 Hydrogen sulfide + 4 Fe2+ + 2 L-Methionine + 2 5'-Deoxyadenosine + 2 Oxidized [2Fe-2S] ferredoxin (R12423, EC 2.8.1.8). Catalysed by lipoyl synthase: LIAS (118165956).
3) From the substrate of step 1: Octanoyl-[acp] <=> [Glycine cleavage system H]-N6-octanoyl-L-lysine. Reaction R12428.
4) [Glycine cleavage system H]-N6-octanoyl-L-lysine <=> Dihydrolipoylprotein. [Glycine cleavage system H]-N6-octanoyl-L-lysine + [Fe-S] cluster scaffold protein carrying a [4Fe-4S]2+ cluster + 2 S-Adenosyl-L-methionine + 2 Reduced [2Fe-2S] ferredoxin + 8 H+ <=> Dihydrolipoylprotein + [Fe-S] cluster scaffold protein + 2 Hydrogen sulfide + 4 Fe2+ + 2 L-Methionine + 2 5'-Deoxyadenosine + 2 Oxidized [2Fe-2S] ferredoxin (R12424, EC 2.8.1.8). Catalysed by lipoyl synthase: LIAS.

Further reactions
  Cholesterol <=> 7alpha-Hydroxycholesterol. Cholesterol + Oxygen + [Reduced NADPH---hemoprotein reductase] <=> 7alpha-Hydroxycholesterol + [Oxidized NADPH---hemoprotein reductase] + H2O (R01463, EC 1.14.14.23). Catalysed by cholesterol 7alpha-monooxygenase: 118161196.
  7alpha-Hydroxycholest-4-en-3-one <=> 4-Cholesten-7alpha,12alpha-diol-3-one. 7alpha-Hydroxycholest-4-en-3-one + [Reduced NADPH---hemoprotein reductase] + Oxygen <=> 4-Cholesten-7alpha,12alpha-diol-3-one + [Oxidized NADPH---hemoprotein reductase] + H2O (R04826, EC 1.14.14.139). Catalysed by sterol 12-alpha-hydroxylase: 118161705.
  (25R)-3alpha,7alpha,12alpha-Trihydroxy-5beta-cholestan-26-oyl-CoA <=> (25S)-3alpha,7alpha,12alpha-Trihydroxy-5beta-cholestan-26-oyl-CoA (R08734, EC 5.1.99.4). Catalysed by alpha-methylacyl-CoA racemase: AMACR (118156561).
  Choloyl-CoA <=> Cholic acid. Choloyl-CoA + H2O <=> Cholic acid + CoA (R07296, EC 3.1.2.27). Catalysed by bile acid-CoA:amino acid N-acyltransferase: BAAT.
  (25R)-3alpha,7alpha-Dihydroxy-5beta-cholestanoyl-CoA <=> (25S)-3alpha,7alpha-Dihydroxy-5beta-cholestanoyl-CoA (R08739, EC 5.1.99.4). Catalysed by alpha-methylacyl-CoA racemase: AMACR.
  Chenodeoxycholoyl-CoA <=> Chenodeoxycholate. Chenodeoxycholate + CoA <=> Chenodeoxycholoyl-CoA + H2O (R03974, EC 3.1.2.27). Catalysed by bile acid-CoA:amino acid N-acyltransferase: BAAT.
  Delta7-Avenasterol <=> 5-Dehydroavenasterol. Delta7-Avenasterol + 2 Ferrocytochrome b5 + Oxygen + 2 H+ <=> 5-Dehydroavenasterol + 2 Ferricytochrome b5 + 2 H2O (R07486, EC 1.14.19.20). Catalysed by Delta7-sterol 5-desaturase: SC5D.
  Isofucosterol <=> beta-Sitosterol. Isofucosterol + NADPH + H+ <=> beta-Sitosterol + NADP+ (R07488, EC 1.3.1.-). Catalysed by Delta24-sterol reductase: DHCR24.
  Episterol <=> 5-Dehydroepisterol. Episterol + 2 Ferrocytochrome b5 + Oxygen + 2 H+ <=> 5-Dehydroepisterol + 2 Ferricytochrome b5 + 2 H2O (R07491, EC 1.14.19.20). Catalysed by Delta7-sterol 5-desaturase: SC5D.
  24-Methylenecholesterol <=> Campesterol. 24-Methylenecholesterol + NADPH + H+ <=> Campesterol + NADP+ (R07493, EC 1.3.1.-). Catalysed by Delta24-sterol reductase: DHCR24.
  (3S)-Citramalyl-CoA <=> Acetyl-CoA + Pyruvate (R00237, EC 4.1.3.25). Catalysed by (S)-citramalyl-CoA lyase: CLYBL (118162518).
  OPC8-CoA <=> trans-2-Enoyl-OPC8-CoA. OPC8-CoA + FAD <=> trans-2-Enoyl-OPC8-CoA + FADH2 (R07888, EC 1.3.3.6). Catalysed by acyl-CoA oxidase: ACOX1.
  3-Oxo-OPC8-CoA <=> OPC6-CoA. OPC6-CoA + Acetyl-CoA <=> CoA + 3-Oxo-OPC8-CoA (R07891, EC 2.3.1.16). Catalysed by acetyl-CoA acyltransferase 1: ACAA1.
  OPC6-CoA <=> trans-2-Enoyl-OPC6-CoA. OPC6-CoA + FAD <=> trans-2-Enoyl-OPC6-CoA + FADH2 (R07892, EC 1.3.3.6). Catalysed by acyl-CoA oxidase: ACOX1.
  3-Oxo-OPC6-CoA <=> OPC4-CoA. OPC4-CoA + Acetyl-CoA <=> CoA + 3-Oxo-OPC6-CoA (R07895, EC 2.3.1.16). Catalysed by acetyl-CoA acyltransferase 1: ACAA1.
  OPC4-CoA <=> trans-2-Enoyl-OPC4-CoA. OPC4-CoA + FAD <=> trans-2-Enoyl-OPC4-CoA + FADH2 (R07896, EC 1.3.3.6). Catalysed by acyl-CoA oxidase: ACOX1.
  3-Oxo-OPC4-CoA <=> (+)-7-Isojasmonic acid CoA. (+)-7-Isojasmonic acid CoA + Acetyl-CoA <=> CoA + 3-Oxo-OPC4-CoA (R07899, EC 2.3.1.16). Catalysed by acetyl-CoA acyltransferase 1: ACAA1.
  Citrate <=> Acetyl-CoA. ATP + Citrate + CoA <=> ADP + Orthophosphate + Acetyl-CoA + Oxaloacetate (R00352, EC 2.3.3.8). Catalysed by ATP citrate (pro-S)-lyase: ACLY (118178783).
  2-Oxoglutarate <=> L-Glutamate. L-Glutamate + NADP+ + H2O <=> 2-Oxoglutarate + Ammonia + NADPH + H+ (R00248, EC 1.4.1.3). Catalysed by glutamate dehydrogenase (NAD(P)+): GLUD1 (118168923), 118173696.
  D-Erythrose 4-phosphate + Glycerone phosphate <=> Sedoheptulose 1,7-bisphosphate. Sedoheptulose 1,7-bisphosphate <=> Glycerone phosphate + D-Erythrose 4-phosphate (R01829, EC 4.1.2.13). Catalysed by fructose-bisphosphate aldolase, class I: ALDOB, 118159352, ALDOC.
  Dihydrofolate <=> Tetrahydrofolate. Tetrahydrofolate + NAD+ <=> Dihydrofolate + NADH + H+ (R00936, EC 1.5.1.3). Catalysed by dihydrofolate reductase: DHFR (118155951).
  Dihydrofolate <=> Tetrahydrofolate. Tetrahydrofolate + NADP+ <=> Dihydrofolate + NADPH + H+ (R00939, EC 1.5.1.3). Catalysed by dihydrofolate reductase: DHFR.
  S-Adenosyl-L-methionine <=> S-Adenosylmethioninamine. S-Adenosyl-L-methionine + H+ <=> S-Adenosylmethioninamine + CO2 (R00178, EC 4.1.1.50). Catalysed by S-adenosylmethionine decarboxylase: AMD1 (118164118).
  S-Methyl-5-thio-D-ribulose 1-phosphate <=> 2,3-Diketo-5-methylthiopentyl-1-phosphate. S-Methyl-5-thio-D-ribulose 1-phosphate <=> 2,3-Diketo-5-methylthiopentyl-1-phosphate + H2O (R07392, EC 4.2.1.109). Catalysed by methylthioribulose-1-phosphate dehydratase: APIP (118167740).
  1,2-Dihydroxy-5-(methylthio)pent-1-en-3-one <=> 4-Methylthio-2-oxobutanoic acid. 1,2-Dihydroxy-5-(methylthio)pent-1-en-3-one + Oxygen <=> 4-Methylthio-2-oxobutanoic acid + Formate (R07364, EC 1.13.11.54). Catalysed by 1,2-dihydroxy-3-keto-5-methylthiopentene dioxygenase: ADI1 (118163903).
  4-Methylthio-2-oxobutanoic acid <=> L-Methionine. 4-Methylthio-2-oxobutanoic acid + L-Glutamate <=> L-Methionine + 2-Oxoglutarate (R07396, EC 2.6.1.5). Catalysed by tyrosine aminotransferase: TAT.
  3-Methyl-2-oxobutanoic acid <=> L-Valine. L-Valine + 2-Oxoglutarate <=> 3-Methyl-2-oxobutanoic acid + L-Glutamate (R01214, EC 2.6.1.42). Catalysed by branched-chain amino acid aminotransferase: BCAT1.
  (S)-3-Methyl-2-oxopentanoic acid <=> L-Isoleucine. L-Isoleucine + 2-Oxoglutarate <=> (S)-3-Methyl-2-oxopentanoic acid + L-Glutamate (R02199, EC 2.6.1.42). Catalysed by branched-chain amino acid aminotransferase: BCAT1.
  D-Glycerate <=> 2-Phospho-D-glycerate. D-Glycerate + ATP <=> 2-Phospho-D-glycerate + ADP (R08572, EC 2.7.1.165). Catalysed by glycerate 2-kinase: GLYCTK (118173029).
  Malonyl-[acp] methyl ester <=> 3-Ketoglutaryl-[acp] methyl ester. Malonyl-[acp] methyl ester + Malonyl-[acyl-carrier protein] <=> 3-Ketoglutaryl-[acp] methyl ester + CO2 + Acyl-carrier protein (R10115, EC 2.3.1.179). Catalysed by 3-oxoacyl-[acyl-carrier-protein] synthase II: OXSM.
  Glutaryl-[acp] methyl ester <=> 3-Ketopimeloyl-[acp] methyl ester. Glutaryl-[acp] methyl ester + Malonyl-[acyl-carrier protein] <=> 3-Ketopimeloyl-[acp] methyl ester + CO2 + Acyl-carrier protein (R10119, EC 2.3.1.179). Catalysed by 3-oxoacyl-[acyl-carrier-protein] synthase II: OXSM.
